Metabolic pathways - Salvelinus namaycush (lake trout) (part 12 of 14)
KEGG pathway snh01100
Organism: Salvelinus namaycush (lake trout) (Eukaryotes > Animals > Fishes > other Teleostei)
Projected from a reference pathway through KEGG orthologs, so not all of it need apply to this organism.

Further reactions
Cys-Gly <=> Glycine + L-Cysteine. Cys-Gly + H2O <=> L-Cysteine + Glycine (R00899, EC 3.4.11.1, 3.4.11.2). Catalysed by leucyl aminopeptidase: 120034515, zgc:152830 (120063248); aminopeptidase N: 120035638, 120036387, 120053925, anpeplb (120065837), anpepb.1 (120066170), 120066645; cytosol aminopeptidase: lap3 (120040862).
Glutathione <=> (5-L-Glutamyl)-L-amino acid. Glutathione + L-Amino acid <=> Cys-Gly + (5-L-Glutamyl)-L-amino acid (R01262, EC 2.3.2.2). Catalysed by gamma-glutamyltranspeptidase / glutathione hydrolase: 120020699, 120052687, 120061433; gamma-glutamyltranspeptidase / glutathione hydrolase / leukotriene-C4 hydrolase: ggt1b, 120026382, 120044244, ggt5a, 120054428, 120062720, 120063177.
(5-L-Glutamyl)-L-amino acid <=> 5-Oxoproline. (5-L-Glutamyl)-L-amino acid <=> 5-Oxoproline + L-Amino acid (R03749, EC 4.3.2.9). Catalysed by gamma-glutamylcyclotransferase: ggcta, 120031141, 120047202, 120048522.
Glutathione <=> R-S-Glutathione. RX + Glutathione <=> Halide + R-S-Glutathione (R03522, EC 2.5.1.18). Catalysed by glutathione S-transferase: 120020234, 120021577, 120027339, 120029630, gstr (120038034), 120038055, 120043573, 120046562, 120046646, mgst2 (120047454), 120056041, mgst3b (120060272), gstt1a (120060768), 120063064; prostaglandin-H2 D-isomerase / glutathione transferase: 120044662; glutathione S-transferase kappa 1: 120030874, 120048702; glutathione S-transferase P: 120046954, 120047410, 120061980, 120062233; glutathione transferase: 120033155, 120039487.
R-S-Glutathione <=> R-S-Cysteinylglycine. R-S-Glutathione + H2O <=> R-S-Cysteinylglycine + L-Glutamate (R03916, EC 2.3.2.2). Catalysed by gamma-glutamyltranspeptidase / glutathione hydrolase: 120020699, 120052687, 120061433; gamma-glutamyltranspeptidase / glutathione hydrolase / leukotriene-C4 hydrolase: ggt1b, 120026382, 120044244, ggt5a, 120054428, 120062720, 120063177.
R-S-Cysteinylglycine <=> S-Substituted L-cysteine. R-S-Cysteinylglycine + H2O <=> S-Substituted L-cysteine + Glycine (R04951, EC 3.4.11.1, 3.4.11.2). Catalysed by leucyl aminopeptidase: 120034515, zgc:152830; aminopeptidase N: 120035638, 120036387, 120053925, anpeplb, anpepb.1, 120066645; cytosol aminopeptidase: lap3.
S-Substituted L-cysteine <=> S-Substituted N-acetyl-L-cysteine. Acetyl-CoA + S-Substituted L-cysteine <=> CoA + S-Substituted N-acetyl-L-cysteine (R04950, EC 2.3.1.80). Catalysed by N-acetyltransferase 8: 120023112, 120060110, 120061125, nat8l2 (120064658).
Glutathione disulfide <=> Glutathione. 2 Glutathione + NADP+ <=> Glutathione disulfide + NADPH + H+ (R00115, EC 1.8.1.7). Catalysed by glutathione reductase (NADPH): gsr (120047982).
Glutathione <=> 5-Oxoproline + Cys-Gly. Glutathione <=> Cys-Gly + 5-Oxoproline (R11861, EC 4.3.2.7). Catalysed by glutathione-specific gamma-glutamylcyclotransferase: chac1 (120019195), 120023828, 120042707, 120042710, 120059843.
Glutathione disulfide <=> Glutathione. Hydrogen peroxide + 2 Glutathione <=> Glutathione disulfide + 2 H2O (R00274, EC 1.11.1.9). Catalysed by glutathione peroxidase: 120017449, 120017882, 120036095, gpx7 (120054550), 120059844, 120062510, 120062831.
Glutathione disulfide <=> Glutathione. Insulin + 2 Glutathione <=> Reduced insulin + Glutathione disulfide (R02824, EC 1.8.4.2). Catalysed by protein-disulfide reductase (glutathione): txndc12 (120020674).
Glutathione disulfide <=> Glutathione. Lipid hydroperoxide + 2 Glutathione <=> Lipid + Glutathione disulfide + 2 H2O (R03167, EC 1.11.1.12). Catalysed by phospholipid-hydroperoxide glutathione peroxidase: 120056116.
Glutathione disulfide <=> Glutathione. Protein dithiol + Glutathione disulfide <=> Protein disulfide + 2 Glutathione (R03915, EC 1.8.4.2). Catalysed by protein-disulfide reductase (glutathione): txndc12.
Glutathione disulfide <=> Glutathione. 2 Glutathione + ROOH <=> Glutathione disulfide + H2O + ROH (R12578, EC 1.11.1.27). Catalysed by peroxiredoxin 6: 120052553, 120056037.
Lc4Cer <=> 3'-isoLM1. CMP-N-acetylneuraminate + Lc4Cer <=> CMP + 3'-isoLM1 (R06153, EC 2.4.3.6). Catalysed by N-acetyllactosaminide alpha-2,3-sialyltransferase (sialyltransferase 6): 120020500, 120052625, st3gal3a (120054564), 120055788; beta-galactoside alpha-2,3-sialyltransferase (sialyltransferase 4C): 120018136, 120028764, 120056936.
Paragloboside <=> nLc5Cer. UDP-N-acetyl-D-glucosamine + Paragloboside <=> UDP + nLc5Cer (R05975, EC 2.4.1.149). Catalysed by N-acetyllactosaminide beta-1,3-N-acetylglucosaminyltransferase: 120021039, 120027226, 120032905, 120046852, 120046929, 120062151; beta-1,3-N-acetylglucosaminyltransferase 3: 120053736, 120054432; beta-1,3-N-acetylglucosaminyltransferase 4: 120033170, 120063493.
nLc5Cer <=> nLc6Cer. UDP-D-galactose + nLc5Cer <=> UDP + nLc6Cer (R06033, EC 2.4.1.-). Catalysed by beta-1,4-galactosyltransferase 1: 120034976, 120048073, 120052222, 120052908, 120062281; beta-1,4-galactosyltransferase 3: 120030877, si:dkey-199f5.8, b4galt3; beta-1,4-galactosyltransferase 4: 120021475, 120057301.
IV2Fuc-nLc4Cer <=> III3,IV2Fuc-nLc4Cer. GDP-L-fucose + IV2Fuc-nLc4Cer <=> GDP + III3,IV2Fuc-nLc4Cer (R06095, EC 2.4.1.152). Catalysed by 4-galactosyl-N-acetylglucosaminide 3-alpha-L-fucosyltransferase: 120019384, 120019385, 120019502, 120019551, 120019553, 120019570, 120022436, 120023361, 120024210, 120024535, fut9a (120025172), 120032330, 120032346, 120034273, 120034279, 120049410.
Paragloboside <=> III3Fuc-nLc4Cer. GDP-L-fucose + Paragloboside <=> GDP + III3Fuc-nLc4Cer (R06025, EC 2.4.1.152). Catalysed by 4-galactosyl-N-acetylglucosaminide 3-alpha-L-fucosyltransferase: 120019384, 120019385, 120019502, 120019551, 120019553, 120019570, 120022436, 120023361, 120024210, 120024535, fut9a, 120032330, 120032346, 120034273, 120034279, 120049410.
L-Fucose <=> L-Fucono-1,5-lactone. L-Fucose + NAD+ <=> L-Fucono-1,5-lactone + NADH + H+ (R08926, EC 1.1.1.122). Catalysed by D-threo-aldose 1-dehydrogenase: 120034208, 120044648.
Dolichyl diphosphate <=> Dolichyl phosphate. Dolichyl diphosphate + H2O <=> Dolichyl phosphate + Orthophosphate (R01004, EC 3.6.1.43). Catalysed by dolichyldiphosphatase: 120021626, dolpp1 (120026063).
Peptide <=> L-Proline. Peptide + H2O <=> L-Proline + Peptide (R00135, EC 3.4.11.5). Catalysed by cytosol aminopeptidase: lap3.
Pyridoxal <=> Pyridoxal phosphate. Pyridoxal phosphate + H2O <=> Pyridoxal + Orthophosphate (R00173, EC 3.1.3.74). Catalysed by pyridoxal phosphatase: 120025490, 120063324; pyridoxal phosphate phosphatase PHOSPHO2: 120042177, 120050538.
P1,P3-Bis(5'-adenosyl) triphosphate <=> ADP. P1,P3-Bis(5'-adenosyl) triphosphate + H2O <=> ADP + AMP (R00187, EC 3.6.1.29). Catalysed by bis(5'-adenosyl)-triphosphatase: fhit (120059812); ectonucleotide pyrophosphatase/phosphodiesterase family member 4: enpp4 (120060367).
4-Hydroxy-2-oxoglutarate <=> Glyoxylate. 4-Hydroxy-2-oxoglutarate <=> Pyruvate + Glyoxylate (R00470, EC 4.1.3.16). Catalysed by 4-hydroxy-2-oxoglutarate aldolase: hoga1, 120032838.
L-Asparagine <=> L-Aspartate. L-Asparagine + H2O <=> L-Aspartate + Ammonia (R00485, EC 3.5.1.1). Catalysed by L-asparaginase / beta-aspartyl-peptidase: 120017647, 120017649.
L-Asparagine <=> L-Aspartate. ATP + L-Aspartate + L-Glutamine + H2O <=> AMP + Diphosphate + L-Asparagine + L-Glutamate (R00578, EC 6.3.5.4). Catalysed by asparagine synthase (glutamine-hydrolysing): 120022484, 120026990.
ITP <=> IDP. ITP + H2O <=> IDP + Orthophosphate (R00719, EC 3.6.1.5). Catalysed by apyrase: 120031668, 120047188, 120062834, entpd8.
IDP <=> IMP. IDP + H2O <=> IMP + Orthophosphate (R00961, EC 3.6.1.5, 3.6.1.6, 3.6.1.64). Catalysed by apyrase: 120031668, 120047188, 120062834, entpd8; ectonucleoside triphosphate diphosphohydrolase 5/6: 120017590, 120019357, entpd5a, 120024063, 120046523, 120059995; soluble calcium-activated nucleotidase 1: 120018138, 120041437, 120041641, 120041691; ectonucleoside triphosphate diphosphohydrolase 4: 120063216, 120066754; U8 snoRNA-decapping enzyme: zgc:103759 (120063810).
ITP <=> IMP. ITP + H2O <=> IMP + Diphosphate (R00720, EC 3.6.1.66). Catalysed by XTP/dITP diphosphohydrolase: 120037205, 120037206, 120052485, 120052559.
ITP <=> IDP. ATP + IDP <=> ADP + ITP (R00722, EC 2.7.4.6). Catalysed by nucleoside-diphosphate kinase: nme6, 120024509, nme2a, 120033576, nme3, 120034173, 120044519, 120046101, nme7; adenylate/nucleoside-diphosphate kinase: ak9.
Ethanol <=> Acetaldehyde. Ethanol + NADP+ <=> Acetaldehyde + NADPH + H+ (R00746, EC 1.1.1.2). Catalysed by alcohol dehydrogenase (NADP+): 120052646, 120054553, akr1a1a.
Ethanol <=> Acetaldehyde. Ethanol + NAD+ <=> Acetaldehyde + NADH + H+ (R00754, EC 1.1.1.1). Catalysed by S-(hydroxymethyl)glutathione dehydrogenase / alcohol dehydrogenase: 120048040, 120060374.
D-Sorbitol <=> D-Fructose. D-Sorbitol + NAD+ <=> D-Fructose + NADH + H+ (R00875, EC 1.1.1.14). Catalysed by L-iditol 2-dehydrogenase: 120046397.
beta-Alanyl-L-arginine <=> beta-Alanine. ATP + L-Arginine + beta-Alanine <=> ADP + Orthophosphate + beta-Alanyl-L-arginine (R00912, EC 6.3.2.11). Catalysed by carnosine synthase: 120047075, 120062128.
P1,P4-Bis(5'-uridyl) tetraphosphate <=> UTP. P1,P4-Bis(5'-uridyl) tetraphosphate + H2O <=> UTP + UMP (R00969, EC 3.6.1.17). Catalysed by bis(5'-nucleosidyl)-tetraphosphatase: nudt2.
Dolichyl phosphate D-mannose <=> GDP-mannose + Dolichyl phosphate. GDP-mannose + Dolichyl phosphate <=> GDP + Dolichyl phosphate D-mannose (R01009, EC 2.4.1.83). Catalysed by dolichol-phosphate mannosyltransferase: dpm1 (120058925), 120060800; dolichol phosphate-mannose biosynthesis regulatory protein: 120021654, dpm2; dolichol-phosphate mannosyltransferase subunit 3: 120022121, dpm3 (120027402).
D-Ribose <=> D-Ribose 5-phosphate. ATP + D-Ribose <=> ADP + D-Ribose 5-phosphate (R01051, EC 2.7.1.15). Catalysed by ribokinase: rbks (120023070).
ADP-ribose <=> D-Ribose 5-phosphate. ADP-ribose + H2O <=> AMP + D-Ribose 5-phosphate (R01054, EC 3.6.1.13, 3.6.1.53). Catalysed by manganese-dependent ADP-ribose/CDP-alcohol diphosphatase: adprm (120029905); ADP-ribose diphosphatase / 8-oxo-dGDP phosphatase / ADP-D-ribose pyrophosphorylase: 120032181, 120050062; ADP-ribose diphosphatase: nudt9 (120033128).
Histamine <=> L-Histidine. L-Histidine <=> Histamine + CO2 (R01167, EC 4.1.1.22). Catalysed by histidine decarboxylase: 120036179, 120037157.
P1,P4-Bis(5'-guanosyl) tetraphosphate <=> GTP. P1,P4-Bis(5'-guanosyl) tetraphosphate + H2O <=> GTP + GMP (R01232, EC 3.6.1.17). Catalysed by bis(5'-nucleosidyl)-tetraphosphatase: nudt2.
2-Oxosuccinamate <=> Oxaloacetate. 2-Oxosuccinamate + H2O <=> Oxaloacetate + Ammonia (R00348, EC 3.5.1.3). Catalysed by omega-amidase: nit2.
Acyl-[acyl-carrier protein] <=> trans-2,3-Dehydroacyl-[acyl-carrier protein]. Acyl-[acyl-carrier protein] + NADP+ <=> trans-2,3-Dehydroacyl-[acyl-carrier protein] + NADPH + H+ (R01404, EC 1.3.1.-). Catalysed by fatty acid synthase, animal type: fasn, 120045991; mitochondrial enoyl-[acyl-carrier protein] reductase / trans-2-enoyl-CoA reductase: 120019692, 120048315.
D-Xylose <=> D-Xylonolactone. D-Xylose + NADP+ <=> D-Xylonolactone + NADPH + H+ (R01430, EC 1.1.1.179). Catalysed by dihydrodiol dehydrogenase / D-xylose 1-dehydrogenase (NADP): 120025366, 120036864, 120036866, 120057905.
D-Xylose <=> Xylitol. Xylitol + NADP+ <=> D-Xylose + NADPH + H+ (R01431, EC 1.1.1.21). Catalysed by aldehyde reductase: 120049874.
D-Xylose <=> D-Xylulose (R01432, EC 5.3.1.5). Catalysed by xylose isomerase: 120047668.
Cob(I)alamin <=> Cobamide coenzyme. ATP + Cob(I)alamin <=> Triphosphate + Cobamide coenzyme (R01492, EC 2.5.1.17). Catalysed by cob(I)alamin adenosyltransferase: 120063074.
Deoxycytidine <=> dCMP. dCMP + H2O <=> Deoxycytidine + Orthophosphate (R01664, EC 3.1.3.5, 3.1.3.89). Catalysed by 5'-nucleotidase: 120017426, nt5c2a, 120019130, 120019131, 120021400, 120023827, 120023947, 120025688, 120032507, 120036262, 120036926, 120046185, 120059976, 120062887, 120066628; 5'-deoxynucleotidase: hddc2; 5'-nucleotidase: nt5e, 120024101, 120059832.
Deoxycytidine <=> dCMP. ATP + Deoxycytidine <=> ADP + dCMP (R01666, EC 2.7.1.74). Catalysed by deoxycitidine/deoxyadenosine/deoxyguanosine kinase: 120021551, 120025898, zgc:110540.
Butanoic acid <=> Butanoyl-CoA. ATP + Butanoic acid + CoA <=> AMP + Diphosphate + Butanoyl-CoA (R01176, EC 6.2.1.2). Catalysed by medium-chain acyl-CoA synthetase: acsm3 (120039054).
Pyridoxal <=> 4-Pyridoxate. Pyridoxal + Oxygen + H2O <=> 4-Pyridoxate + Hydrogen peroxide (R01709, EC 1.2.3.1). Catalysed by aldehyde oxidase: aox6, aox5.
Pyridoxal <=> Pyridoxamine. Pyridoxamine + H2O + Oxygen <=> Pyridoxal + Ammonia + Hydrogen peroxide (R01710, EC 1.4.3.5). Catalysed by pyridoxamine 5'-phosphate oxidase: 120029834, pnpo.
Pyridoxal <=> Pyridoxine. Pyridoxine + Oxygen <=> Pyridoxal + Hydrogen peroxide (R01711, EC 1.4.3.5). Catalysed by pyridoxamine 5'-phosphate oxidase: 120029834, pnpo.
(R)-S-Lactoylglutathione <=> (R)-Lactate. (R)-S-Lactoylglutathione + H2O <=> Glutathione + (R)-Lactate (R01736, EC 3.1.2.6). Catalysed by hydroxyacylglutathione hydrolase: 120040941, 120041132.
D-Sorbitol <=> alpha-D-Glucose. D-Sorbitol + NADP+ <=> alpha-D-Glucose + NADPH + H+ (R01787, EC 1.1.1.21). Catalysed by aldehyde reductase: 120049874.
Sedoheptulose <=> Sedoheptulose 7-phosphate. ATP + Sedoheptulose <=> ADP + Sedoheptulose 7-phosphate (R01844, EC 2.7.1.14). Catalysed by sedoheptulokinase: shpk (120030315).
D-Glucosamine <=> D-Glucosamine 6-phosphate. ATP + D-Glucosamine <=> ADP + D-Glucosamine 6-phosphate (R01961, EC 2.7.1.1). Catalysed by hexokinase: 120029606, 120032981, 120037739, 120043849, hkdc1, 120046662, 120062908, 120066359.
Histamine <=> Imidazole-4-acetaldehyde. Histamine + Oxygen + H2O <=> Imidazole-4-acetaldehyde + Ammonia + Hydrogen peroxide (R02150, EC 1.4.3.22). Catalysed by diamine oxidase: 120027726, aoc1.
Imidazole-4-acetaldehyde <=> Imidazole-4-acetate. Imidazole-4-acetaldehyde + NAD+ + H2O <=> Imidazole-4-acetate + NADH + H+ (R04065, EC 1.2.1.3). Catalysed by aldehyde dehydrogenase (NAD+): 120031080, aldh16a1, 120039096, 120039100, 120041789, 120048535, aldh3a2b, 120062489; aldehyde dehydrogenase family 9 member A1: aldh9a1a.1, aldh9a1b; aldehyde dehydrogenase family 7 member A1: aldh7a1.
Histamine <=> N-Methylhistamine. S-Adenosyl-L-methionine + Histamine <=> S-Adenosyl-L-homocysteine + N-Methylhistamine (R02155, EC 2.1.1.8). Catalysed by histamine N-methyltransferase: 120064048, 120064049.
N-Methylhistamine <=> Methylimidazole acetaldehyde. N-Methylhistamine + H2O + Oxygen <=> Methylimidazole acetaldehyde + Ammonia + Hydrogen peroxide (R04674, EC 1.4.3.22, 1.4.3.4). Catalysed by monoamine oxidase: 120058520, maoa; diamine oxidase: 120027726, aoc1.
Methylimidazole acetaldehyde <=> Methylimidazoleacetic acid. Methylimidazole acetaldehyde + NAD+ + H2O <=> Methylimidazoleacetic acid + NADH + H+ (R04996, EC 1.2.1.5). Catalysed by aldehyde dehydrogenase (NAD(P)+): 120034545, 120034547, aldh3b4.
5alpha-Pregnane-3,20-dione <=> Progesterone. 5alpha-Pregnane-3,20-dione + NADP+ <=> Progesterone + NADPH + H+ (R02208, EC 1.3.1.22). Catalysed by 3-oxo-5-alpha-steroid 4-dehydrogenase 1: srd5a1; 3-oxo-5-alpha-steroid 4-dehydrogenase 2: 120027036, 120032859; 3-oxo-5-alpha-steroid 4-dehydrogenase 3 / polyprenol reductase: srd5a3.
Prostaglandin H2 <=> Prostaglandin G2. Prostaglandin H2 + Acceptor + H2O <=> Prostaglandin G2 + Reduced acceptor (R00073, EC 1.14.99.1). Catalysed by prostaglandin-endoperoxide synthase 1: ptgs1 (120057811), 120063119; prostaglandin-endoperoxide synthase 2: ptgs2a (120020058), 120051921, 120055021, 120055825.
Prostaglandin G2 <=> Arachidonate. Arachidonate + 2 Oxygen <=> Prostaglandin G2 (R01590, EC 1.14.99.1). Catalysed by prostaglandin-endoperoxide synthase 1: ptgs1, 120063119; prostaglandin-endoperoxide synthase 2: ptgs2a, 120051921, 120055021, 120055825.
Arachidonate <=> Phosphatidylcholine. Phosphatidylcholine + H2O <=> 1-Acyl-sn-glycero-3-phosphocholine + Arachidonate (R01317, EC 3.1.1.4). Catalysed by secretory phospholipase A2: 120021898, 120032954, zgc:92162, 120034930, 120043014, 120043219, 120043435, pla2g3, 120046063, 120062717, 120063184, 120063259, 120066097; phospholipase B1, membrane-associated: plb1; cytosolic phospholipase A2: pla2g4f.1, 120020039, 120030466, 120051922, 120055022; calcium-independent phospholipase A2: pla2g6; HRAS-like suppressor 3: 120021044, plaat1l, 120047380, 120047381, 120047943, 120062432.
Arachidonate <=> 12(S)-HPETE. Arachidonate + Oxygen <=> 12(S)-HPETE (R01596, EC 1.13.11.31). Catalysed by arachidonate 12-lipoxygenase: 120030395, alox12 (120049296).
12(S)-HPETE <=> Hepoxilin A3 (R07039, EC 5.4.4.7). Catalysed by hydroperoxy icosatetraenoate dehydratase/isomerase: 120019324, 120019325.
12(S)-HPETE <=> Hepoxilin B3 (R07040, EC 5.4.4.7). Catalysed by hydroperoxy icosatetraenoate dehydratase/isomerase: 120019324, 120019325.
Arachidonate <=> 14,15-EET. Arachidonate + Oxygen + NADPH + H+ <=> 14,15-EET + NADP+ + H2O (R07048, EC 1.14.14.1). Catalysed by cytochrome P450 family 2 subfamily J: 120052641.
14,15-EET <=> 14,15-DHET. 14,15-EET + H2O <=> 14,15-DHET (R07108, EC 3.3.2.10). Catalysed by soluble epoxide hydrolase / lipid-phosphate phosphatase: ephx2.
Arachidonate <=> 11,12-EET. Arachidonate + Oxygen + NADPH + H+ <=> 11,12-EET + NADP+ + H2O (R07050, EC 1.14.14.1). Catalysed by cytochrome P450 family 2 subfamily J: 120052641.
11,12-EET <=> 11,12-DHET. 11,12-EET + H2O <=> 11,12-DHET (R07109, EC 3.3.2.10). Catalysed by soluble epoxide hydrolase / lipid-phosphate phosphatase: ephx2.
Arachidonate <=> 8,9-EET. Arachidonate + Oxygen + NADPH + H+ <=> 8,9-EET + NADP+ + H2O (R07051, EC 1.14.14.1). Catalysed by cytochrome P450 family 2 subfamily J: 120052641.
8,9-EET <=> 8,9-DHET. 8,9-EET + H2O <=> 8,9-DHET (R07110, EC 3.3.2.10). Catalysed by soluble epoxide hydrolase / lipid-phosphate phosphatase: ephx2.
Arachidonate <=> 5,6-EET. Arachidonate + Oxygen + NADPH + H+ <=> 5,6-EET + NADP+ + H2O (R07052, EC 1.14.14.1). Catalysed by cytochrome P450 family 2 subfamily J: 120052641.
5,6-EET <=> 5,6-DHET. 5,6-EET + H2O <=> 5,6-DHET (R07111, EC 3.3.2.10). Catalysed by soluble epoxide hydrolase / lipid-phosphate phosphatase: ephx2.
Arachidonate <=> 8(S)-HPETE. Arachidonate + Oxygen <=> 8(S)-HPETE (R07053, EC 1.13.11.-). Catalysed by arachidonate 15-lipoxygenase (second type) / 8-lipoxygenase (S-type): 120034758, 120034995, 120034996, 120035025, 120035040, 120035180, 120040129, 120040132, 120040133, 120040134.
Prostaglandin H2 <=> Prostaglandin I2 (R02267, EC 5.3.99.4). Catalysed by prostacyclin synthase: 120025390, ptgis (120025923), 120064563, 120064608.
Prostaglandin D2 <=> Prostaglandin H2. Prostaglandin H2 <=> Prostaglandin D2 (R02266, EC 5.3.99.2). Catalysed by prostaglandin-H2 D-isomerase: 120021743, 120028049, 120050312, 120050315, 120056622; prostaglandin-H2 D-isomerase / glutathione transferase: 120044662.
Thromboxane A2 <=> Prostaglandin H2. Prostaglandin H2 <=> Thromboxane A2 (R02268, EC 5.3.99.5). Catalysed by thromboxane-A synthase: tbxas1 (120054089).
Nicotinamide-beta-riboside <=> Nicotinamide. Nicotinamide-beta-riboside + Orthophosphate <=> Nicotinamide + alpha-D-Ribose 1-phosphate (R02294, EC 2.4.2.1). Catalysed by purine-nucleoside phosphorylase: 120024822, 120030364, 120048457, 120049772, 120053450, 120056160, 120062494, 120064593, 120065835.
Nicotinamide-beta-riboside <=> Nicotinamide D-ribonucleotide. Nicotinamide D-ribonucleotide + H2O <=> Nicotinamide-beta-riboside + Orthophosphate (R02323, EC 3.1.3.5). Catalysed by 5'-nucleotidase: 120017426, nt5c2a, 120019130, 120019131, 120021400, 120023827, 120023947, 120025688, 120032507, 120036262, 120036926, 120046185, 120059976, 120062887, 120066628; 5'-nucleotidase: nt5e, 120024101, 120059832.
Nicotinamide D-ribonucleotide <=> NAD+. NAD+ + H2O <=> AMP + Nicotinamide D-ribonucleotide (R00103, EC 3.6.1.22, 3.6.1.9). Catalysed by ectonucleotide pyrophosphatase/phosphodiesterase family member 1/3: 120019577, 120022230, 120024544; NAD+ diphosphatase: nudt12, nudt13.
Nicotinamide D-ribonucleotide <=> NAD+. ATP + Nicotinamide D-ribonucleotide <=> Diphosphate + NAD+ (R00137, EC 2.7.7.1, 2.7.7.18). Catalysed by nicotinamide mononucleotide adenylyltransferase: 120019813, nmnat3, 120055561, 120059309.
Nicotinamide D-ribonucleotide <=> Nicotinamide. Nicotinamide D-ribonucleotide + Diphosphate <=> Nicotinamide + 5-Phospho-alpha-D-ribose 1-diphosphate (R01271, EC 2.4.2.12). Catalysed by nicotinamide phosphoribosyltransferase: 120032167, 120049894, nampt2 (120059900), 120066497.
Nicotinamide-beta-riboside <=> Nicotinamide D-ribonucleotide. ATP + Nicotinamide-beta-riboside <=> ADP + Nicotinamide D-ribonucleotide (R02324, EC 2.7.1.22). Catalysed by nicotinamide/nicotinate riboside kinase: 120024709, mibp2, 120053398, 120054435, 120063093.
Bilirubin <=> Bilirubin beta-diglucuronide. 2 UDP-glucuronate + Bilirubin <=> 2 UDP + Bilirubin beta-diglucuronide (R02389, EC 2.4.1.17). Catalysed by glucuronosyltransferase: 120020664, ugt5g2, 120025251, 120025253, 120025254, 120025256, 120025905, 120030447, 120042624, 120045119, 120046357, 120046563, 120046571, 120046577, 120049604, 120051164, 120056821, 120057699, ugt5e1, 120063118, 120064326, 120064404, 120066452.
Bilirubin <=> Biliverdin. Bilirubin + NAD+ <=> Biliverdin + NADH + H+ (R02391, EC 1.3.1.24). Catalysed by biliverdin reductase: 120020327, 120055899; biliverdin reductase / flavin reductase: 120018812, 120028367.
Bilirubin <=> Biliverdin. Bilirubin + NADP+ <=> Biliverdin + NADPH + H+ (R02393, EC 1.3.1.24). Catalysed by biliverdin reductase: 120020327, 120055899; biliverdin reductase / flavin reductase: 120018812, 120028367.
Cysteamine <=> Hypotaurine. Cysteamine + Oxygen <=> Hypotaurine (R02467, EC 1.13.11.19). Catalysed by cysteamine dioxygenase: 120017949, 120038386, 120039584, 120046591.
Deoxycytidine <=> Deoxyuridine. Deoxycytidine + H2O <=> Deoxyuridine + Ammonia (R02485, EC 3.5.4.5). Catalysed by cytidine deaminase: 120020027, zgc:103586, 120059623, 120065004; cytidine deaminase: 120033612.
Deoxyuridine <=> dUMP. ATP + Deoxyuridine <=> ADP + dUMP (R02099, EC 2.7.1.21). Catalysed by thymidine kinase: 120018193, 120025127, 120041441, 120055964.
Deoxyuridine <=> dUMP. dUMP + H2O <=> Deoxyuridine + Orthophosphate (R02102, EC 3.1.3.5, 3.1.3.89). Catalysed by 5'-nucleotidase: 120017426, nt5c2a, 120019130, 120019131, 120021400, 120023827, 120023947, 120025688, 120032507, 120036262, 120036926, 120046185, 120059976, 120062887, 120066628; 5'-deoxynucleotidase: hddc2; 5'-nucleotidase: nt5e, 120024101, 120059832.
Deoxyuridine <=> Uracil. Deoxyuridine + Orthophosphate <=> Uracil + 2-Deoxy-D-ribose 1-phosphate (R02484, EC 2.4.2.3, 2.4.2.4, 2.4.2.1). Catalysed by uridine phosphorylase: 120030975, 120031215, 120031356, 120058229, 120063840; thymidine phosphorylase: 120031736, 120031737, 120032002, 120032269, 120032270, 120037162, 120037165; purine-nucleoside phosphorylase: 120024822, 120030364, 120048457, 120049772, 120053450, 120056160, 120062494, 120064593, 120065835.
(R)-Lactaldehyde <=> Methylglyoxal. (R)-Lactaldehyde + NAD+ <=> Methylglyoxal + NADH + H+ (R02527, EC 1.1.1.79). Catalysed by glyoxylate/hydroxypyruvate reductase: 120047481, 120062373.
(R)-S-Lactoylglutathione <=> Methylglyoxal. (R)-S-Lactoylglutathione <=> Glutathione + Methylglyoxal (R02530, EC 4.4.1.5). Catalysed by lactoylglutathione lyase: 120019479, 120024026, 120024990.
Prostaglandin F2alpha <=> Prostaglandin E2. Prostaglandin F2alpha + NADP+ <=> Prostaglandin E2 + NADPH + H+ (R02581, EC 1.1.1.184, 1.1.1.189). Catalysed by carbonyl reductase 1: 120021222, 120021448, cbr1, 120058440.
Prostaglandin E2 <=> Prostaglandin H2. Prostaglandin H2 <=> Prostaglandin E2 (R02265, EC 5.3.99.3). Catalysed by microsomal prostaglandin-E synthase 2: 120026017, 120060179, 120063144; microsomal prostaglandin-E synthase 1: 120021686, ptges (120025924); cytosolic prostaglandin-E synthase: 120059096, 120059483, 120060996, 120061303.
N-Trimethyl-2-aminoethylphosphonate <=> CMP-N-trimethyl-2-aminoethylphosphonate. CTP + N-Trimethyl-2-aminoethylphosphonate <=> Diphosphate + CMP-N-trimethyl-2-aminoethylphosphonate (R02590, EC 2.7.7.15). Catalysed by choline-phosphate cytidylyltransferase: 120020464, 120021646, 120028173, 120028916, 120050304, 120055817, 120057283.
CMP-N-trimethyl-2-aminoethylphosphonate <=> Diacylglyceryl-N-trimethyl-2-aminoethylphosphonate. CMP-N-trimethyl-2-aminoethylphosphonate + 1,2-Diacyl-sn-glycerol <=> CMP + Diacylglyceryl-N-trimethyl-2-aminoethylphosphonate (R04922, EC 2.7.8.2). Catalysed by diacylglycerol cholinephosphotransferase: 120032070, 120049942; choline/ethanolamine phosphotransferase: 120059384, 120060945, 120063142, 120065339.
beta-D-Fructose 2,6-bisphosphate <=> beta-D-Fructose 6-phosphate. beta-D-Fructose 2,6-bisphosphate + H2O <=> beta-D-Fructose 6-phosphate + Orthophosphate (R02731, EC 3.1.3.46). Catalysed by 6-phosphofructo-2-kinase / fructose-2,6-biphosphatase 3: 120032196, 120050066; fructose-2,6-bisphosphatase: 120032008, tigara (120042005), 120049359.
beta-D-Fructose 6-phosphate <=> alpha-D-Glucose 6-phosphate. alpha-D-Glucose 6-phosphate <=> beta-D-Fructose 6-phosphate (R02740, EC 5.3.1.9). Catalysed by glucose-6-phosphate isomerase: 120025179, 120056609, gpia.
2-Deoxy-D-ribose 5-phosphate <=> Deoxyribose. 2-Deoxy-D-ribose 5-phosphate + ADP <=> Deoxyribose + ATP (R02750, EC 2.7.1.15). Catalysed by ribokinase: rbks.
3-Oxoacyl-[acyl-carrier protein] <=> (3R)-3-Hydroxyacyl-[acyl-carrier protein]. (3R)-3-Hydroxyacyl-[acyl-carrier protein] + NADP+ <=> 3-Oxoacyl-[acyl-carrier protein] + NADPH + H+ (R02767, EC 1.1.1.-). Catalysed by carbonyl reductase 4 / 3-oxoacyl-[acyl-carrier protein] reductase beta subunit: 120052573, cbr4.
(3R)-3-Hydroxyacyl-[acyl-carrier protein] <=> trans-2,3-Dehydroacyl-[acyl-carrier protein]. (3R)-3-Hydroxyacyl-[acyl-carrier protein] <=> trans-2,3-Dehydroacyl-[acyl-carrier protein] + H2O (R10208, EC 4.2.1.-). Catalysed by 3-hydroxyacyl-thioester dehydratase, animal type: 120037984.
P1,P4-Bis(5'-xanthosyl) tetraphosphate <=> XTP. P1,P4-Bis(5'-xanthosyl) tetraphosphate + H2O <=> XTP + Xanthosine 5'-phosphate (R02805, EC 3.6.1.17). Catalysed by bis(5'-nucleosidyl)-tetraphosphatase: nudt2.
XTP <=> Xanthosine 5'-phosphate. XTP + H2O <=> Xanthosine 5'-phosphate + Diphosphate (R02720, EC 3.6.1.66). Catalysed by XTP/dITP diphosphohydrolase: 120037205, 120037206, 120052485, 120052559.
21-Deoxycortisol <=> Cortisol. 21-Deoxycortisol + [Reduced NADPH---hemoprotein reductase] + Oxygen <=> Cortisol + [Oxidized NADPH---hemoprotein reductase] + H2O (R02838, EC 1.14.14.16). Catalysed by steroid 21-monooxygenase: cyp21a2.
5-Hydroxyindoleacetaldehyde <=> Serotonin. Serotonin + H2O + Oxygen <=> 5-Hydroxyindoleacetaldehyde + Ammonia + Hydrogen peroxide (R02908, EC 1.4.3.4). Catalysed by monoamine oxidase: 120058520, maoa.
Pantetheine <=> Pantetheine 4'-phosphate. ATP + Pantetheine <=> ADP + Pantetheine 4'-phosphate (R02971, EC 2.7.1.33). Catalysed by type II pantothenate kinase: 120029347, 120029829, 120038939, pank1a, pank1b.
Leukotriene B4 <=> Leukotriene A4. Leukotriene A4 + H2O <=> Leukotriene B4 (R03057, EC 3.3.2.6). Catalysed by leukotriene-A4 hydrolase: 120031909, 120049863.
Leukotriene A4 <=> 5(S)-HPETE. 5(S)-HPETE <=> Leukotriene A4 + H2O (R03058, EC 1.13.11.34). Catalysed by arachidonate 5-lipoxygenase: 120017762, 120045686.
5(S)-HPETE <=> Arachidonate. Arachidonate + Oxygen <=> 5(S)-HPETE (R01595, EC 1.13.11.34). Catalysed by arachidonate 5-lipoxygenase: 120017762, 120045686.
5(S)-HPETE <=> 5(S)-HETE. 2 Glutathione + 5(S)-HPETE <=> Glutathione disulfide + 5(S)-HETE + H2O (R07034, EC 1.11.1.12). Catalysed by phospholipid-hydroperoxide glutathione peroxidase: 120056116.
Leukotriene C4 <=> Leukotriene A4. Leukotriene A4 + Glutathione <=> Leukotriene C4 (R03059, EC 4.4.1.20). Catalysed by leukotriene-C4 synthase: ltc4s (120061991).
3-Mercaptolactate <=> Mercaptopyruvate. 3-Mercaptolactate + NAD+ <=> Mercaptopyruvate + NADH + H+ (R03104, EC 1.1.1.27). Catalysed by L-lactate dehydrogenase: 120031928, 120049851, 120053320, 120053549, 120065866, ldha, 120066473.
N-Formyl-L-aspartate <=> L-Aspartate. N-Formyl-L-aspartate + H2O <=> Formate + L-Aspartate (R00526, EC 3.5.1.15). Catalysed by aspartoacylase: aspa.
4-Trimethylammoniobutanal <=> 4-Trimethylammoniobutanoate. 4-Trimethylammoniobutanal + NAD+ + H2O <=> 4-Trimethylammoniobutanoate + NADH + H+ (R03283, EC 1.2.1.3, 1.2.1.47). Catalysed by aldehyde dehydrogenase (NAD+): 120031080, aldh16a1, 120039096, 120039100, 120041789, 120048535, aldh3a2b, 120062489; aldehyde dehydrogenase family 9 member A1: aldh9a1a.1, aldh9a1b; aldehyde dehydrogenase family 7 member A1: aldh7a1.
4-Trimethylammoniobutanoate <=> Carnitine. 4-Trimethylammoniobutanoate + 2-Oxoglutarate + Oxygen <=> Carnitine + Succinate + CO2 (R02397, EC 1.14.11.1). Catalysed by gamma-butyrobetaine dioxygenase: 120024944, 120045561.
Pseudouridine <=> Pseudouridine 5'-phosphate. ATP + Pseudouridine <=> ADP + Pseudouridine 5'-phosphate (R03315, EC 2.7.1.83). Catalysed by pseudouridylate synthase / pseudouridine kinase: zgc:136858.
D-myo-Inositol 1,3-bisphosphate <=> Inositol 1-phosphate. D-myo-Inositol 1,3-bisphosphate + H2O <=> Inositol 1-phosphate + Orthophosphate (R03330, EC 3.1.3.64). Catalysed by myotubularin: 120030187, 120049804.
